Rubisco shunt in an organism or community that the file does not name
Subsystem of output (mishakula-group/BioEMMA_article), a genome-scale metabolic model of an organism or community that the file does not name. It holds 25 reactions and 13 genes.

1. 2-phospho-D-glycerate hydro-lyase (phosphoenolpyruvate-forming), EC 4.2.1.11
   2-Phospho-D-glycerate ⇌ H2O + Phosphoenolpyruvate  (cytosol)
   Genes: GJPNBCKF_00831

2. ATP:pyruvate 2-O-phosphotransferase, EC 2.7.1.40
   H+ + ADP + Phosphoenolpyruvate → Pyruvate + ATP  (cytosol)
   Genes: GJPNBCKF_00134 or GJPNBCKF_00313

3. GTP:pyruvate 2-O-phosphotransferase, EC 2.7.1.40
   H+ + Phosphoenolpyruvate + GDP → Pyruvate + GTP  (cytosol)
   Genes: GJPNBCKF_00134 or GJPNBCKF_00313

4. CTP:pyruvate 2-O-phosphotransferase, EC 2.7.1.40
   H+ + Phosphoenolpyruvate + CDP → Pyruvate + CTP  (cytosol)
   Genes: GJPNBCKF_00134 or GJPNBCKF_00313

5. UTP:pyruvate 2-O-phosphotransferase, EC 2.7.1.40
   H+ + UDP + Phosphoenolpyruvate → Pyruvate + UTP  (cytosol)
   Genes: GJPNBCKF_00134 or GJPNBCKF_00313

6. ITP:pyruvate 2-O-phosphotransferase, EC 2.7.1.40
   H+ + Phosphoenolpyruvate + IDP → Pyruvate + ITP  (cytosol)
   Genes: GJPNBCKF_00134 or GJPNBCKF_00313

7. dATP:pyruvate 2-O-phosphotransferase, EC 2.7.1.40
   H+ + Phosphoenolpyruvate + dADP → Pyruvate + dATP  (cytosol)
   Genes: GJPNBCKF_00134 or GJPNBCKF_00313

8. dGTP:pyruvate 2-O-phosphotransferase, EC 2.7.1.40
   H+ + Phosphoenolpyruvate + dGDP → Pyruvate + dGTP  (cytosol)
   Genes: GJPNBCKF_00134 or GJPNBCKF_00313

9. NTP:pyruvate O2-phosphotransferase, EC 2.7.1.40
   H+ + Phosphoenolpyruvate + NDP → Pyruvate + NTP  (cytosol)
   Genes: GJPNBCKF_00134 or GJPNBCKF_00313

10. 2-Phospho-D-glycerate 2,3-phosphomutase, EC 5.4.2.12
   2-Phospho-D-glycerate ⇌ 3-Phosphoglycerate  (cytosol)
   Genes: GJPNBCKF_00648 or GJPNBCKF_02169

11. 3-Phospho-D-erythronate hydro-lyase, EC 4.2.1.11
   3-Phospho-D-erythronate ⇌ H2O + Phosphoenol-4-deoxy-3-tetrulosonate  (cytosol)
   Genes: GJPNBCKF_00831

12. D-ribose-5-phosphate aldose-ketose-isomerase, EC 5.3.1.6
   ribose-5-phosphate ⇌ D-Ribulose5-phosphate  (cytosol)
   Genes: GJPNBCKF_01782 or GJPNBCKF_02380

13. ATP:D-ribulose-5-phosphate 1-phosphotransferase, EC 2.7.1.19
   ATP + D-Ribulose5-phosphate → H+ + ADP + D-Ribulose 1,5-bisphosphate  (cytosol)
   Genes: GJPNBCKF_02687

14. D-Ribulose-5-phosphate 3-epimerase, EC 5.1.3.1
   D-Ribulose5-phosphate ⇌ D-Xylulose5-phosphate  (cytosol)
   Genes: GJPNBCKF_02717

15. D-Fructose 6-phosphate:D-glyceraldehyde-3-phosphate glycolaldehyde transferase, EC 2.2.1.1
   D-fructose-6-phosphate + Glyceraldehyde3-phosphate ⇌ D-Xylulose5-phosphate + D-Erythrose4-phosphate  (cytosol)
   Genes: GJPNBCKF_01181 or GJPNBCKF_02400

16. Sedoheptulose-7-phosphate:D-glyceraldehyde-3-phosphate glycolaldehyde transferase, EC 2.2.1.1
   Glyceraldehyde3-phosphate + Sedoheptulose7-phosphate ⇌ ribose-5-phosphate + D-Xylulose5-phosphate  (cytosol)
   Genes: GJPNBCKF_01181 or GJPNBCKF_02400

17. sedoheptulose-7-phosphate:D-glyceraldehyde-3-phosphate glycolaldehydetransferase, EC 2.2.1.1
   ribose-5-phosphate + Aminofructose 6-phosphate ⇌ Sedoheptulose7-phosphate + Iminoerythrose 4-phosphate  (cytosol)
   Genes: GJPNBCKF_01181 or GJPNBCKF_02400

18. sedoheptulose-7-phosphate:D-glyceraldehyde-3-phosphate glyceronetransferase, EC 2.2.1.2
   Glyceraldehyde3-phosphate + Sedoheptulose7-phosphate ⇌ D-fructose-6-phosphate + D-Erythrose4-phosphate  (cytosol)
   Genes: GJPNBCKF_01180 or GJPNBCKF_02322

19. beta-D-Fructose 6-phosphate:D-glyceraldehyde-3-phosphate glycolaldehyde transferase, EC 2.2.1.1
   Glyceraldehyde3-phosphate + 6-O-phosphonato-beta-D-fructofuranose ⇌ D-Xylulose5-phosphate + D-Erythrose4-phosphate  (cytosol)
   Genes: GJPNBCKF_01181 or GJPNBCKF_02400

20. D-xylulose-5-phosphate:thiamin diphosphate glycolaldehydetransferase, EC 2.2.1.1
   TPP + D-Xylulose5-phosphate ⇌ Glyceraldehyde3-phosphate + 2-(1,2-Dihydroxyethyl)-TPP  (cytosol)
   Genes: GJPNBCKF_01181 or GJPNBCKF_02400

21. Sedoheptulose-7-phosphate:D-glyceraldehyde-3-phosphate glycolaldehyde transferase, EC 2.2.1.1
   Glyceraldehyde3-phosphate + Sedoheptulose7-phosphate ⇌ D-Xylulose5-phosphate + alpha-D-Ribose 5-phosphate  (cytosol)
   Genes: GJPNBCKF_01181 or GJPNBCKF_02400

22. D-ribose-5-phosphate aldose-ketose-isomerase, EC 5.3.1.6
   alpha-D-Ribose 5-phosphate ⇌ D-Ribulose5-phosphate  (cytosol)
   Genes: GJPNBCKF_01782 or GJPNBCKF_02380

23. sedoheptulose-7-phosphate:D-glyceraldehyde-3-phosphate glycolaldehydetransferase, EC 2.2.1.1
   Aminofructose 6-phosphate + alpha-D-Ribose 5-phosphate ⇌ Sedoheptulose7-phosphate + Iminoerythrose 4-phosphate  (cytosol)
   Genes: GJPNBCKF_01181 or GJPNBCKF_02400

24. D-Sedoheptulose-7-phosphate:thiamin diphosphate glycolaldehydetransferase, EC 2.2.1.1
   TPP + Sedoheptulose7-phosphate ⇌ ribose-5-phosphate + 2-(1,2-Dihydroxyethyl)-TPP  (cytosol)
   Genes: GJPNBCKF_01181 or GJPNBCKF_02400

25. D-Sedoheptulose-7-phosphate:thiamin diphosphate glycolaldehydetransferase, EC 2.2.1.1
   TPP + Sedoheptulose7-phosphate ⇌ 2-(1,2-Dihydroxyethyl)-TPP + alpha-D-Ribose 5-phosphate  (cytosol)
   Genes: GJPNBCKF_01181 or GJPNBCKF_02400